One subsystem of EMBL GEMs Corynebacterium efficiens YS 314, a genome-scale metabolic model of Corynebacterium efficiens YS 314: 29 reactions and 20 genes.
The model file names no subsystems; reactions are grouped by the subsystem or pathway that their identifiers have in BiGG, VMH, KEGG or MetaCyc, so a group may be only a fragment of its pathway.

- 4-Aminobutanoate [extracellular space] + H+ [extracellular space] ⇌ 4-Aminobutanoate [cytosol] + H+ [cytosol]. 4 aminobutyrate reversible transport in via proton symport, encoded by WP_011075113.1 or WP_081447255.1.
- Acetoacetate [extracellular space] + H+ [extracellular space] ⇌ Acetoacetate [cytosol] + H+ [cytosol]. Acetoacetate transport via proton symport, no gene assigned.
- Acetaldehyde [extracellular space] ⇌ Acetaldehyde [cytosol]. Acetaldehyde reversible transport, spontaneous (no gene).
- L-Alanine [extracellular space] + H+ [extracellular space] ⇌ L-Alanine [cytosol] + H+ [cytosol]. L alanine reversible transport via proton symport, encoded by WP_006767971.1 or WP_081447270.1.
- L-Arginine [extracellular space] ⇌ L-Arginine [cytosol]. ARGtiDF, encoded by WP_011075113.1.
- Benzoate [extracellular space] ⇌ Benzoate [cytosol]. Benzoate transport (diffusion), spontaneous (no gene).
- Choline [extracellular space] + H+ [extracellular space] ⇌ Choline [cytosol] + H+ [cytosol]. Choline transport via proton symport, encoded by WP_006768969.1.
- Citrate [extracellular space] + H+ [extracellular space] → Citrate [cytosol] + H+ [cytosol]. Citrate reversible transport via symport, encoded by WP_006768736.1.
- CO2 [extracellular space] ⇌ CO2 [cytosol]. CO2 transporter via diffusion, spontaneous (no gene).
- Ethanolamine [extracellular space] ⇌ Ethanolamine [cytosol]. Ethanolamine transport via diffusion  extracellular, no gene assigned.
- Glycine [extracellular space] + H+ [extracellular space] ⇌ Glycine [cytosol] + H+ [cytosol]. Glycine reversible transport via proton symport, encoded by WP_081447270.1.
- Guanine [extracellular space] + H+ [extracellular space] → Guanine [cytosol] + H+ [cytosol]. Guanine reversible transport via proton symport, encoded by WP_006770138.1.
- H2O [extracellular space] ⇌ H2O [cytosol]. H2O transport via diffusion, spontaneous (no gene).
- Hydrogen sulfide [extracellular space] ⇌ Hydrogen sulfide [cytosol]. H2St, spontaneous (no gene).
- H+ [extracellular space] + Hypoxanthine [extracellular space] → H+ [cytosol] + Hypoxanthine [cytosol]. Hypoxanthine reversible transport via proton symport, encoded by WP_006770138.1.
- H+ [extracellular space] + Potassium [extracellular space] → H+ [cytosol] + Potassium [cytosol]. Potassium reversible transport  via proton symport, encoded by WP_006769437.1.
- L-Lysine [extracellular space] ⇌ L-Lysine [cytosol]. LYStiDF, encoded by WP_011075113.1.
- Sodium [cytosol] + H+ [extracellular space] → H+ [cytosol] + Sodium [extracellular space]. Sodium proton antiporter  HNA is 11, encoded by WP_006768459.1 or WP_006768461.1 or WP_006769069.1 or WP_006769071.1 or WP_006769901.1.
- Nicotinamide [extracellular space] → Nicotinamide [cytosol]. Nicotinamide acid uptake, no gene assigned.
- Ammonium [extracellular space] ⇌ Ammonium [cytosol]. Ammonia reversible transport, encoded by WP_006767964.1 (can also be spontaneous).
- Nitric oxide [extracellular space] ⇌ Nitric oxide [cytosol]. NO transport (diffusion), no gene assigned.
- O2 [extracellular space] ⇌ O2 [cytosol]. O2 transport  diffusion, spontaneous (no gene).
- Ornithine [extracellular space] ⇌ Ornithine [cytosol]. Ornithine transport via diffusion, encoded by WP_011075113.1.
- H+ [extracellular space] + Phosphate [extracellular space] ⇌ H+ [cytosol] + Phosphate [cytosol]. Phosphate reversible transport via symport, encoded by WP_006768496.1.
- H+ [extracellular space] + (R)-Pantothenate [extracellular space] ⇌ H+ [cytosol] + (R)-Pantothenate [cytosol]. Pantothenate reversible transport via proton symport, encoded by WP_006770126.1.
- H+ [extracellular space] + L-Proline [extracellular space] ⇌ H+ [cytosol] + L-Proline [cytosol]. L proline reversible transport via proton symport, encoded by WP_006768944.1 or WP_006769222.1.
- Sodium [extracellular space] + L-Proline [extracellular space] → Sodium [cytosol] + L-Proline [cytosol]. Na+/Proline-L symporter, encoded by WP_006769222.1.
- Spermidine [cytosol] + H+ [extracellular space] → H+ [cytosol] + Spermidine [extracellular space]. Spermidine transport out via proton antiport, encoded by WP_011075341.1.
- Urea [extracellular space] ⇌ Urea [cytosol]. Urea transport via facilitate diffusion, encoded by WP_006768667.1.

Subsystem: Transport, extracellular